Biosynthesis of secondary metabolites - Sphingosinicella microcystinivorans (part 3 of 3)
KEGG pathway smic01110
Organism: Sphingosinicella microcystinivorans (Prokaryotes > Bacteria > Alphaproteobacteria > Sphingosinicella)
The steps and any description are KEGG's general ones. This genome's genes are matched to them by orthology.

## Further reactions
  Phosphatidylcholine <=> (9Z,12Z,15Z)-Octadecatrienoic acid. Phosphatidylcholine + H2O <=> 2-Acyl-sn-glycero-3-phosphocholine + (9Z,12Z,15Z)-Octadecatrienoic acid (R07860, EC 3.1.1.32). Catalysed by phospholipase A1/A2: SmB9_25800.
  Phosphatidylethanolamine <=> 1,2-Diacyl-sn-glycerol. Phosphatidylethanolamine + H2O <=> 1,2-Diacyl-sn-glycerol + Ethanolamine phosphate (R02052, EC 3.1.4.3). Catalysed by phospholipase C: plcN.
  Phosphatidylethanolamine <=> Phosphatidyl-N-methylethanolamine. S-Adenosyl-L-methionine + Phosphatidylethanolamine <=> S-Adenosyl-L-homocysteine + Phosphatidyl-N-methylethanolamine (R02056, EC 2.1.1.17). Catalysed by phosphatidylethanolamine/phosphatidyl-N-methylethanolamine N-methyltransferase: SmB9_03120.
  Phosphatidyl-N-methylethanolamine <=> Phosphatidyl-N-dimethylethanolamine. S-Adenosyl-L-methionine + Phosphatidyl-N-methylethanolamine <=> S-Adenosyl-L-homocysteine + Phosphatidyl-N-dimethylethanolamine (R03424, EC 2.1.1.71). Catalysed by phosphatidylethanolamine/phosphatidyl-N-methylethanolamine N-methyltransferase: SmB9_03120.
  Phosphatidyl-N-dimethylethanolamine <=> Phosphatidylcholine. S-Adenosyl-L-methionine + Phosphatidyl-N-dimethylethanolamine <=> S-Adenosyl-L-homocysteine + Phosphatidylcholine (R01320, EC 2.1.1.71). Catalysed by phosphatidylethanolamine/phosphatidyl-N-methylethanolamine N-methyltransferase: SmB9_03120.
  ADP <=> ATP. ATP + NDP <=> ADP + Nucleoside triphosphate (R00331, EC 2.7.4.6). Catalysed by nucleoside-diphosphate kinase: ndk (SmB9_30920).
  L-Glutamate 5-semialdehyde <=> L-Glutamyl 5-phosphate. L-Glutamate 5-semialdehyde + Orthophosphate + NADP+ <=> L-Glutamyl 5-phosphate + NADPH + H+ (R03313, EC 1.2.1.41). Catalysed by glutamate-5-semialdehyde dehydrogenase: proA (SmB9_15590).
  N-Acetyl-L-glutamate 5-semialdehyde <=> N-Acetyl-L-glutamate 5-phosphate. N-Acetyl-L-glutamate 5-semialdehyde + Orthophosphate + NADP+ <=> N-Acetyl-L-glutamate 5-phosphate + NADPH + H+ (R03443, EC 1.2.1.38). Catalysed by N-acetyl-gamma-glutamyl-phosphate reductase: argC (SmB9_28950).
  L-Ornithine <=> Putrescine. L-Ornithine <=> Putrescine + CO2 (R00670, EC 4.1.1.17). Catalysed by ornithine decarboxylase: SmB9_25970.
  sn-Glycerol 3-phosphate <=> Glycerone phosphate. sn-Glycerol 3-phosphate + NAD+ <=> Glycerone phosphate + NADH + H+ (R00842, EC 1.1.1.94). Catalysed by glycerol-3-phosphate dehydrogenase (NAD(P)+): gpsA (SmB9_13940).
  sn-Glycerol 3-phosphate <=> Glycerone phosphate. sn-Glycerol 3-phosphate + NADP+ <=> Glycerone phosphate + NADPH + H+ (R00844, EC 1.1.1.94). Catalysed by glycerol-3-phosphate dehydrogenase (NAD(P)+): gpsA.
  sn-Glycerol 3-phosphate <=> Glycerone phosphate. sn-Glycerol 3-phosphate + FAD <=> Glycerone phosphate + FADH2 (R00848, EC 1.1.5.3). Catalysed by glycerol-3-phosphate dehydrogenase subunit C: SmB9_21070.
  sn-Glycerol 3-phosphate <=> 1-Acyl-sn-glycerol 3-phosphate. Acyl phosphate + sn-Glycerol 3-phosphate <=> 1-Acyl-sn-glycerol 3-phosphate + Orthophosphate (R12241, EC 2.3.1.275). Catalysed by acyl phosphate:glycerol-3-phosphate acyltransferase: plsY (SmB9_34810).
  D-Ribulose 5-phosphate <=> D-Xylulose 5-phosphate (R01529, EC 5.1.3.1). Catalysed by ribulose-phosphate 3-epimerase: SmB9_14000.
  2-Polyprenyl-6-methoxyphenol <=> 2-Polyprenyl-6-methoxy-1,4-benzoquinone. 2-Polyprenyl-6-methoxyphenol + Oxygen <=> 2-Polyprenyl-6-methoxy-1,4-benzoquinone + H2O (R08773, EC 1.14.13.-). Catalysed by 2-octaprenyl-6-methoxyphenol hydroxylase: SmB9_07450.
  2-Polyprenyl-6-methoxy-1,4-benzoquinone <=> 2-Polyprenyl-3-methyl-6-methoxy-1,4-benzoquinone. 2-Polyprenyl-6-methoxy-1,4-benzoquinone + S-Adenosyl-L-methionine <=> 2-Polyprenyl-3-methyl-6-methoxy-1,4-benzoquinone + S-Adenosyl-L-homocysteine (R08774). Catalysed by demethylmenaquinone methyltransferase / 2-methoxy-6-polyprenyl-1,4-benzoquinol methylase: ubiE.
  2-Polyprenyl-3-methyl-6-methoxy-1,4-benzoquinone <=> 2-Polyprenyl-3-methyl-5-hydroxy-6-methoxy-1,4-benzoquinone. 2-Polyprenyl-3-methyl-6-methoxy-1,4-benzoquinone + Reduced acceptor + Oxygen <=> 2-Polyprenyl-3-methyl-5-hydroxy-6-methoxy-1,4-benzoquinone + Acceptor + H2O (R08775, EC 1.14.13.-). Catalysed by 3-demethoxyubiquinol 3-hydroxylase: coq7.
  D-Fructose 6-phosphate <=> D-Fructose 1,6-bisphosphate. ATP + D-Fructose 6-phosphate <=> ADP + D-Fructose 1,6-bisphosphate (R00756, EC 2.7.1.11). Catalysed by ATP-dependent phosphofructokinase / diphosphate-dependent phosphofructokinase: pfk-2 (SmB9_35480).
  D-Fructose 1,6-bisphosphate <=> Glycerone phosphate + D-Glyceraldehyde 3-phosphate (R01068, EC 4.1.2.13). Catalysed by fructose-bisphosphate aldolase, class I: fbaB (SmB9_25310).
  D-Glyceraldehyde 3-phosphate <=> Glycerone phosphate (R01015, EC 5.3.1.1). Catalysed by triosephosphate isomerase (TIM): cbbJ (SmB9_25790).
  D-Glyceraldehyde 3-phosphate <=> 3-Phospho-D-glyceroyl phosphate. D-Glyceraldehyde 3-phosphate + Orthophosphate + NAD+ <=> 3-Phospho-D-glyceroyl phosphate + NADH + H+ (R01061, EC 1.2.1.12). Catalysed by glyceraldehyde 3-phosphate dehydrogenase (phosphorylating): SmB9_25280.
  D-Glyceraldehyde 3-phosphate + D-Fructose 6-phosphate <=> D-Erythrose 4-phosphate + D-Xylulose 5-phosphate. D-Fructose 6-phosphate + D-Glyceraldehyde 3-phosphate <=> D-Erythrose 4-phosphate + D-Xylulose 5-phosphate (R01067, EC 2.2.1.1). Catalysed by transketolase: tklB (SmB9_25270).
  D-Glyceraldehyde 3-phosphate + Sedoheptulose 7-phosphate <=> D-Xylulose 5-phosphate + D-Ribose 5-phosphate. Sedoheptulose 7-phosphate + D-Glyceraldehyde 3-phosphate <=> D-Ribose 5-phosphate + D-Xylulose 5-phosphate (R01641, EC 2.2.1.1). Catalysed by transketolase: tklB.
  D-Ribose 5-phosphate <=> 5-Phospho-alpha-D-ribose 1-diphosphate. ATP + D-Ribose 5-phosphate <=> AMP + 5-Phospho-alpha-D-ribose 1-diphosphate (R01049, EC 2.7.6.1). Catalysed by ribose-phosphate pyrophosphokinase: prs (SmB9_35670).
  D-Ribose 5-phosphate <=> D-Ribulose 5-phosphate (R01056, EC 5.3.1.6). Catalysed by ribose 5-phosphate isomerase B: rpiB (SmB9_22640).
  D-Glyceraldehyde 3-phosphate + Sedoheptulose 7-phosphate <=> D-Erythrose 4-phosphate + D-Fructose 6-phosphate. Sedoheptulose 7-phosphate + D-Glyceraldehyde 3-phosphate <=> D-Erythrose 4-phosphate + D-Fructose 6-phosphate (R08575, EC 2.2.1.2). Catalysed by transaldolase: tal (SmB9_15270).
  D-Fructose 6-phosphate <=> D-Fructose 1,6-bisphosphate. D-Fructose 1,6-bisphosphate + H2O <=> D-Fructose 6-phosphate + Orthophosphate (R00762, EC 3.1.3.11). Catalysed by fructose-1,6-bisphosphatase II / sedoheptulose-1,7-bisphosphatase: glpX (SmB9_19690).
  D-Fructose 6-phosphate <=> D-Fructose 1,6-bisphosphate. Diphosphate + D-Fructose 6-phosphate <=> Orthophosphate + D-Fructose 1,6-bisphosphate (R00764, EC 2.7.1.90). Catalysed by ATP-dependent phosphofructokinase / diphosphate-dependent phosphofructokinase: pfk-2.
  2-Oxoadipate <=> Glutaryl-CoA. 2-Oxoadipate + CoA + NAD+ <=> Glutaryl-CoA + CO2 + NADH + H+ (R01933, EC 1.2.1.-). Catalysed by dihydrolipoyl dehydrogenase: lpdA1, SmB9_26330; 2-oxoglutarate dehydrogenase E2 component (dihydrolipoamide succinyltransferase): sucB1, sucB.
  Glutaryl-CoA <=> Crotonoyl-CoA. Glutaryl-CoA + Electron-transferring flavoprotein <=> Crotonoyl-CoA + Reduced electron-transferring flavoprotein + CO2 (R02488, EC 1.3.8.6). Catalysed by glutaryl-CoA dehydrogenase: gcdH (SmB9_25190).
  Indole <=> L-Tryptophan. L-Serine + Indole <=> L-Tryptophan + H2O (R00674, EC 4.2.1.20). Catalysed by tryptophan synthase alpha chain: trpA; tryptophan synthase beta chain: trpB.
  Agmatine <=> N-Carbamoylputrescine. Agmatine + H2O <=> N-Carbamoylputrescine + Ammonia (R01416, EC 3.5.3.12). Catalysed by agmatine deiminase: SmB9_27990.
  Propanoyl-CoA <=> (S)-Methylmalonyl-CoA. ATP + Propanoyl-CoA + HCO3- <=> ADP + Orthophosphate + (S)-Methylmalonyl-CoA (R01859, EC 6.4.1.3). Catalysed by propionyl-CoA carboxylase alpha subunit: pccA (SmB9_16010); propionyl-CoA carboxylase beta subunit: SmB9_16070.
  Prephenate <=> 3-(4-Hydroxyphenyl)pyruvate. Prephenate + NAD+ <=> 3-(4-Hydroxyphenyl)pyruvate + CO2 + NADH + H+ (R01728, EC 1.3.1.12). Catalysed by cyclohexadieny/prephenate dehydrogenase: SmB9_36220.
  Isocitrate <=> 2-Oxoglutarate. Isocitrate + NAD+ <=> 2-Oxoglutarate + CO2 + NADH + H+ (R00709, EC 1.1.1.41). Catalysed by isocitrate dehydrogenase (NAD+): SmB9_11750.
  Isocitrate <=> Oxalosuccinate. Isocitrate + NADP+ <=> Oxalosuccinate + NADPH + H+ (R01899, EC 1.1.1.42). Catalysed by isocitrate dehydrogenase: icdA (SmB9_27350).
  Oxalosuccinate <=> 2-Oxoglutarate. Oxalosuccinate <=> 2-Oxoglutarate + CO2 (R00268, EC 1.1.1.42). Catalysed by isocitrate dehydrogenase: icdA.
  (S)-Malate <=> Fumarate. (S)-Malate <=> Fumarate + H2O (R01082, EC 4.2.1.2). Catalysed by fumarate hydratase, class I: SmB9_24940; fumarate hydratase, class II: fumC (SmB9_15960).
  alpha-D-Glucose 6-phosphate <=> beta-D-Glucose 6-phosphate (R02739, EC 5.3.1.9). Catalysed by glucose-6-phosphate isomerase: pgi (SmB9_23370).
  D-Glucono-1,5-lactone 6-phosphate <=> 6-Phospho-D-gluconate. D-Glucono-1,5-lactone 6-phosphate + H2O <=> 6-Phospho-D-gluconate (R02035, EC 3.1.1.31). Catalysed by 6-phosphogluconolactonase: SmB9_24090.
  alpha-D-Glucose 6-phosphate <=> beta-D-Fructose 6-phosphate (R02740, EC 5.3.1.9). Catalysed by glucose-6-phosphate isomerase: pgi.
  alpha-D-Glucose 6-phosphate <=> D-Fructose 6-phosphate (R13199, EC 5.3.1.9). Catalysed by glucose-6-phosphate isomerase: pgi.
  D-Glucose 6-phosphate <=> D-Glucose. ATP + D-Glucose <=> ADP + D-Glucose 6-phosphate (R00299, EC 2.7.1.2). Catalysed by glucokinase: glk (SmB9_24080).
  D-Glucono-1,5-lactone <=> D-Gluconic acid. D-Glucono-1,5-lactone + H2O <=> D-Gluconic acid (R01519, EC 3.1.1.17). Catalysed by gluconolactonase: SmB9_12080.
  D-Glucose 6-phosphate <=> D-Fructose 6-phosphate (R00771, EC 5.3.1.9). Catalysed by glucose-6-phosphate isomerase: pgi.
  D-Glucose 6-phosphate <=> 1D-myo-Inositol 3-phosphate (R07324, EC 5.5.1.4). Catalysed by myo-inositol-1-phosphate synthase: SmB9_25600.
  1D-myo-Inositol 3-phosphate <=> myo-Inositol. 1D-myo-Inositol 3-phosphate + H2O <=> myo-Inositol + Orthophosphate (R01187, EC 3.1.3.25). Catalysed by myo-inositol-1(or 4)-monophosphatase: suhB (SmB9_25350).
  L-Homoserine <=> O-Succinyl-L-homoserine. Succinyl-CoA + L-Homoserine <=> CoA + O-Succinyl-L-homoserine (R01777, EC 2.3.1.46). Catalysed by homoserine O-succinyltransferase/O-acetyltransferase: metA (SmB9_13340).
  Succinate <=> Succinyl-CoA. ATP + Succinate + CoA <=> ADP + Orthophosphate + Succinyl-CoA (R00405, EC 6.2.1.5). Catalysed by succinyl-CoA synthetase alpha subunit: sucD (SmB9_22310); succinyl-CoA synthetase beta subunit: sucC (SmB9_22300).
  Succinate <=> Fumarate. Quinone + Succinate <=> Hydroquinone + Fumarate (R02164, EC 1.3.5.1). Catalysed by succinate dehydrogenase flavoprotein subunit: SmB9_34130; succinate dehydrogenase iron-sulfur subunit: sdhB (SmB9_21930); succinate dehydrogenase cytochrome b subunit: sdhC (SmB9_34150); succinate dehydrogenase membrane anchor subunit: SmB9_34140.
  L-Threonine <=> Glycine. L-Threonine <=> Glycine + Acetaldehyde (R00751, EC 4.1.2.48). Catalysed by threonine aldolase: SmB9_05010, SmB9_09560.
  L-Threonine <=> 2-Oxobutanoate. L-Threonine <=> 2-Oxobutanoate + Ammonia (R00996, EC 4.3.1.19). Catalysed by threonine dehydratase: SmB9_16740, ilvA_1, SmB9_22500, ilvA_2.
  Links Echinenone and 3'-Hydroxyechinenone. Echinenone + 2 Reduced ferredoxin + H+ + Oxygen <=> 3'-Hydroxyechinenone + 2 Oxidized ferredoxin + H2O (R07561, EC 1.14.15.24). Catalysed by beta-carotene 3-hydroxylase: crtZ.
  Links 3'-Hydroxyechinenone and Adonixanthin. 3'-Hydroxyechinenone + 2 Reduced ferredoxin + H+ + Oxygen <=> Adonixanthin + 2 Oxidized ferredoxin + H2O (R07569, EC 1.14.15.24). Catalysed by beta-carotene 3-hydroxylase: crtZ.
  Echinenone <=> 3-Hydroxyechinenone. Echinenone + 2 Reduced ferredoxin + H+ + Oxygen <=> 3-Hydroxyechinenone + 2 Oxidized ferredoxin + H2O (R07562, EC 1.14.15.24). Catalysed by beta-carotene 3-hydroxylase: crtZ.
  3-Hydroxyechinenone <=> Adonixanthin. 3-Hydroxyechinenone + 2 Reduced ferredoxin + H+ + Oxygen <=> Adonixanthin + 2 Oxidized ferredoxin + H2O (R07570, EC 1.14.15.24). Catalysed by beta-carotene 3-hydroxylase: crtZ.
  Penicillin <=> 6-Aminopenicillanate. Penicillin + H2O <=> Carboxylate + 6-Aminopenicillanate (R02170, EC 3.5.1.11). Catalysed by penicillin G amidase: SmB9_01940, SmB9_01950.
  Penicillin <=> Penicilloic acid. Penicillin + H2O <=> Penicilloic acid (R06363, EC 3.5.2.6). Catalysed by beta-lactamase class A: SmB9_11890, bla (SmB9_28990), SmB9_33860.
  Fe-coproporphyrin III <=> Coproporphyrin III. Fe-coproporphyrin III + 2 H+ <=> Coproporphyrin III + Fe2+ (R11329, EC 4.99.1.9). Catalysed by protoporphyrin/coproporphyrin ferrochelatase: hemH.
  Aminofructose 6-phosphate <=> Iminoerythrose 4-phosphate. Aminofructose 6-phosphate + D-Ribose 5-phosphate <=> Iminoerythrose 4-phosphate + Sedoheptulose 7-phosphate (R06590, EC 2.2.1.1). Catalysed by transketolase: tklB.
  AMP <=> ADP. ATP + AMP <=> 2 ADP (R00127, EC 2.7.4.3). Catalysed by adenylate kinase: adk (SmB9_13190).
  IMP <=> 1-(5'-Phosphoribosyl)-5-formamido-4-imidazolecarboxamide. IMP + H2O <=> 1-(5'-Phosphoribosyl)-5-formamido-4-imidazolecarboxamide (R01127, EC 3.5.4.10). Catalysed by phosphoribosylaminoimidazolecarboxamide formyltransferase / IMP cyclohydrolase: purH (SmB9_14020).
  IMP <=> Xanthosine 5'-phosphate. IMP + NAD+ + H2O <=> Xanthosine 5'-phosphate + NADH + H+ (R01130, EC 1.1.1.205). Catalysed by IMP dehydrogenase: guaB (SmB9_31010).
  Xanthosine 5'-phosphate <=> Xanthosine. Xanthosine 5'-phosphate + H2O <=> Xanthosine + Orthophosphate (R02719, EC 3.1.3.5). Catalysed by 5'/3'-nucleotidase: surE (SmB9_10090).
  L-Asparagine <=> L-Aspartate. L-Asparagine + H2O <=> L-Aspartate + Ammonia (R00485, EC 3.5.1.1). Catalysed by L-asparaginase / beta-aspartyl-peptidase: SmB9_20830, ansA (SmB9_27870).
  Sulfate <=> Adenylyl sulfate. ATP + Sulfate <=> Diphosphate + Adenylyl sulfate (R00529, EC 2.7.7.4). Catalysed by bifunctional enzyme CysN/CysC: SmB9_19020; sulfate adenylyltransferase subunit 2: cysD (SmB9_19010).
  L-Asparagine <=> L-Aspartate. ATP + L-Aspartate + L-Glutamine + H2O <=> AMP + Diphosphate + L-Asparagine + L-Glutamate (R00578, EC 6.3.5.4). Catalysed by asparagine synthase (glutamine-hydrolysing): SmB9_00550, SmB9_14580, SmB9_27680, SmB9_32620.
  Ethanol <=> Acetaldehyde. Ethanol + NAD+ <=> Acetaldehyde + NADH + H+ (R00754, EC 1.1.1.1). Catalysed by S-(hydroxymethyl)glutathione dehydrogenase / alcohol dehydrogenase: adhC (SmB9_28820).
  5-Phosphoribosylamine <=> 5-Phospho-alpha-D-ribose 1-diphosphate. 5-Phosphoribosylamine + Diphosphate + L-Glutamate <=> L-Glutamine + 5-Phospho-alpha-D-ribose 1-diphosphate + H2O (R01072, EC 2.4.2.14). Catalysed by amidophosphoribosyltransferase: purF (SmB9_27510).
  L-Leucine <=> 4-Methyl-2-oxopentanoate. L-Leucine + H2O + NAD+ <=> 4-Methyl-2-oxopentanoate + Ammonia + NADH + H+ (R01088, EC 1.4.1.9). Catalysed by leucine dehydrogenase: SmB9_02000.
  L-Leucine <=> 4-Methyl-2-oxopentanoate. L-Leucine + 2-Oxoglutarate <=> 4-Methyl-2-oxopentanoate + L-Glutamate (R01090, EC 2.6.1.42). Catalysed by branched-chain amino acid aminotransferase: ilvE.
  Butanoyl-CoA <=> Crotonoyl-CoA. Butanoyl-CoA + FAD <=> FADH2 + Crotonoyl-CoA (R01175, EC 1.3.8.7). Catalysed by acyl-CoA dehydrogenase: SmB9_05800, SmB9_10290, SmB9_21540, SmB9_25150, SmB9_32840, SmB9_35450, SmB9_37070.
  beta-D-Glucose <=> beta-D-Glucose 6-phosphate. ATP + beta-D-Glucose <=> ADP + beta-D-Glucose 6-phosphate (R01600, EC 2.7.1.2). Catalysed by glucokinase: glk.
  Apo-[acyl-carrier protein] <=> Acyl-carrier protein. CoA + Apo-[acyl-carrier protein] <=> Adenosine 3',5'-bisphosphate + Acyl-carrier protein (R01625, EC 2.7.8.7). Catalysed by holo-[acyl-carrier protein] synthase: acpS (SmB9_34580).
  alpha-D-Glucose <=> alpha-D-Glucose 6-phosphate. ATP + alpha-D-Glucose <=> ADP + alpha-D-Glucose 6-phosphate (R01786, EC 2.7.1.2). Catalysed by glucokinase: glk.
  (S)-3-Hydroxybutanoyl-CoA <=> Acetoacetyl-CoA. (S)-3-Hydroxybutanoyl-CoA + NAD+ <=> Acetoacetyl-CoA + NADH + H+ (R01975, EC 1.1.1.35). Catalysed by 3-hydroxyacyl-CoA dehydrogenase / enoyl-CoA hydratase / 3-hydroxybutyryl-CoA epimerase: SmB9_27450.
  N-Acetylornithine <=> N-Acetyl-L-glutamate 5-semialdehyde. N-Acetylornithine + 2-Oxoglutarate <=> N-Acetyl-L-glutamate 5-semialdehyde + L-Glutamate (R02283, EC 2.6.1.11). Catalysed by acetylornithine/N-succinyldiaminopimelate aminotransferase: argD2 (SmB9_28850).
  (S)-3-Hydroxybutanoyl-CoA <=> Crotonoyl-CoA. (S)-3-Hydroxybutanoyl-CoA <=> Crotonoyl-CoA + H2O (R03026, EC 4.2.1.150, 4.2.1.17). Catalysed by short-chain-enoyl-CoA hydratase: SmB9_32800; 3-hydroxyacyl-CoA dehydrogenase / enoyl-CoA hydratase / 3-hydroxybutyryl-CoA epimerase: SmB9_27450.
  (S)-2-Methylbutanoyl-CoA <=> 2-Methylbut-2-enoyl-CoA. (S)-2-Methylbutanoyl-CoA + Acceptor <=> 2-Methylbut-2-enoyl-CoA + Reduced acceptor (R03172, EC 1.3.8.7). Catalysed by acyl-CoA dehydrogenase: SmB9_05800, SmB9_10290, SmB9_21540, SmB9_25150, SmB9_32840, SmB9_35450, SmB9_37070.
  Links (S)-2-Methylbutanoyl-CoA and CoA. (S)-2-Methylbutanoyl-CoA + Enzyme N6-(dihydrolipoyl)lysine <=> CoA + [Dihydrolipoyllysine-residue (2-methylpropanoyl)transferase] S-(2-methylbutanoyl)dihydrolipoyllysine (R03174, EC 2.3.1.168). Catalysed by 2-oxoisovalerate dehydrogenase E2 component (dihydrolipoyl transacylase): bkdB (SmB9_02030).
  5-Phosphoribosylamine <=> 5'-Phosphoribosylglycinamide. ATP + 5-Phosphoribosylamine + Glycine <=> ADP + Orthophosphate + 5'-Phosphoribosylglycinamide (R04144, EC 6.3.4.13). Catalysed by phosphoribosylamine---glycine ligase: purD (SmB9_33980).
  5'-Phosphoribosylglycinamide <=> 5'-Phosphoribosyl-N-formylglycinamide. 10-Formyltetrahydrofolate + 5'-Phosphoribosylglycinamide <=> Tetrahydrofolate + 5'-Phosphoribosyl-N-formylglycinamide (R04325, EC 2.1.2.2). Catalysed by phosphoribosylglycinamide formyltransferase 1: purN (SmB9_30890).
  5'-Phosphoribosyl-N-formylglycinamide <=> 2-(Formamido)-N1-(5'-phosphoribosyl)acetamidine. ATP + 5'-Phosphoribosyl-N-formylglycinamide + L-Glutamine + H2O <=> ADP + Orthophosphate + 2-(Formamido)-N1-(5'-phosphoribosyl)acetamidine + L-Glutamate (R04463, EC 6.3.5.3). Catalysed by phosphoribosylformylglycinamidine synthase subunit PurS: purS (SmB9_04680); phosphoribosylformylglycinamidine synthase subunit PurQ / glutaminase: purQ; phosphoribosylformylglycinamidine synthase subunit PurL: purL (SmB9_04750).
  2-(Formamido)-N1-(5'-phosphoribosyl)acetamidine <=> Aminoimidazole ribotide. ATP + 2-(Formamido)-N1-(5'-phosphoribosyl)acetamidine <=> ADP + Orthophosphate + Aminoimidazole ribotide (R04208, EC 6.3.3.1). Catalysed by phosphoribosylformylglycinamidine cyclo-ligase: purM (SmB9_30880).
  Aminoimidazole ribotide <=> 5-Carboxyamino-1-(5-phospho-D-ribosyl)imidazole. ATP + Aminoimidazole ribotide + HCO3- <=> ADP + Orthophosphate + 5-Carboxyamino-1-(5-phospho-D-ribosyl)imidazole (R07404, EC 6.3.4.18). Catalysed by 5-(carboxyamino)imidazole ribonucleotide synthase: purK (SmB9_35540).
  5-Carboxyamino-1-(5-phospho-D-ribosyl)imidazole <=> 1-(5-Phospho-D-ribosyl)-5-amino-4-imidazolecarboxylate (R07405, EC 5.4.99.18). Catalysed by 5-(carboxyamino)imidazole ribonucleotide mutase: purE (SmB9_35530).
  1-(5-Phospho-D-ribosyl)-5-amino-4-imidazolecarboxylate <=> 1-(5'-Phosphoribosyl)-5-amino-4-(N-succinocarboxamide)-imidazole. ATP + 1-(5-Phospho-D-ribosyl)-5-amino-4-imidazolecarboxylate + L-Aspartate <=> ADP + Orthophosphate + 1-(5'-Phosphoribosyl)-5-amino-4-(N-succinocarboxamide)-imidazole (R04591, EC 6.3.2.6). Catalysed by phosphoribosylaminoimidazole-succinocarboxamide synthase: purC (SmB9_04640).
  1-(5'-Phosphoribosyl)-5-amino-4-(N-succinocarboxamide)-imidazole <=> 1-(5'-Phosphoribosyl)-5-amino-4-imidazolecarboxamide. 1-(5'-Phosphoribosyl)-5-amino-4-(N-succinocarboxamide)-imidazole <=> Fumarate + 1-(5'-Phosphoribosyl)-5-amino-4-imidazolecarboxamide (R04559, EC 4.3.2.2). Catalysed by adenylosuccinate lyase: SmB9_10950.
  1-(5'-Phosphoribosyl)-5-amino-4-imidazolecarboxamide <=> 1-(5'-Phosphoribosyl)-5-formamido-4-imidazolecarboxamide. 10-Formyltetrahydrofolate + 1-(5'-Phosphoribosyl)-5-amino-4-imidazolecarboxamide <=> Tetrahydrofolate + 1-(5'-Phosphoribosyl)-5-formamido-4-imidazolecarboxamide (R04560, EC 2.1.2.3). Catalysed by phosphoribosylaminoimidazolecarboxamide formyltransferase / IMP cyclohydrolase: purH.
  (2S,3S)-3-Hydroxy-2-methylbutanoyl-CoA <=> 2-Methylacetoacetyl-CoA. (2S,3S)-3-Hydroxy-2-methylbutanoyl-CoA + NAD+ <=> 2-Methylacetoacetyl-CoA + NADH + H+ (R04203, EC 1.1.1.35). Catalysed by 3-hydroxyacyl-CoA dehydrogenase / enoyl-CoA hydratase / 3-hydroxybutyryl-CoA epimerase: SmB9_27450.
  (2S,3S)-3-Hydroxy-2-methylbutanoyl-CoA <=> 2-Methylbut-2-enoyl-CoA. (2S,3S)-3-Hydroxy-2-methylbutanoyl-CoA <=> 2-Methylbut-2-enoyl-CoA + H2O (R04204, EC 4.2.1.17). Catalysed by 3-hydroxyacyl-CoA dehydrogenase / enoyl-CoA hydratase / 3-hydroxybutyryl-CoA epimerase: SmB9_27450.
  2-Octaprenyl-6-methoxy-1,4-benzoquinone <=> 2-Octaprenyl-3-methyl-6-methoxy-1,4-benzoquinone. 2-Octaprenyl-6-methoxy-1,4-benzoquinone + S-Adenosyl-L-methionine <=> 2-Octaprenyl-3-methyl-6-methoxy-1,4-benzoquinone + S-Adenosyl-L-homocysteine (R04990). Catalysed by demethylmenaquinone methyltransferase / 2-methoxy-6-polyprenyl-1,4-benzoquinol methylase: ubiE.
  2-Octaprenyl-3-methyl-5-hydroxy-6-methoxy-1,4-benzoquinone <=> Ubiquinone-8. 2-Octaprenyl-3-methyl-5-hydroxy-6-methoxy-1,4-benzoquinone + S-Adenosyl-L-methionine <=> Ubiquinone-8 + S-Adenosyl-L-homocysteine (R05614, EC 2.1.1.64). Catalysed by 2-polyprenyl-6-hydroxyphenyl methylase / 3-demethylubiquinone-9 3-methyltransferase: ubiG_2.
  Lathosterol <=> 7-Dehydrocholesterol. Lathosterol + 2 Ferrocytochrome b5 + Oxygen + 2 H+ <=> 7-Dehydrocholesterol + 2 Ferricytochrome b5 + 2 H2O (R07215, EC 1.14.19.20). Catalysed by Delta7-sterol 5-desaturase: SmB9_24670.
  UDP-glucose <=> D-Glucose 1-phosphate. UTP + D-Glucose 1-phosphate <=> Diphosphate + UDP-glucose (R00289, EC 2.7.7.9). Catalysed by UTP--glucose-1-phosphate uridylyltransferase: SmB9_15150.
  UDP-glucose <=> alpha,alpha'-Trehalose 6-phosphate. UDP-glucose + alpha-D-Glucose 6-phosphate <=> UDP + alpha,alpha'-Trehalose 6-phosphate (R02737, EC 2.4.1.15). Catalysed by trehalose 6-phosphate synthase: ostA (SmB9_15800).
  alpha,alpha'-Trehalose 6-phosphate <=> alpha,alpha-Trehalose. alpha,alpha'-Trehalose 6-phosphate + H2O <=> alpha,alpha-Trehalose + Orthophosphate (R02778, EC 3.1.3.12). Catalysed by trehalose 6-phosphate phosphatase: ostB (SmB9_15820).
  (S)-3-Methyl-2-oxopentanoic acid + Enzyme N6-(lipoyl)lysine <=> [Dihydrolipoyllysine-residue (2-methylpropanoyl)transferase] S-(2-methylbutanoyl)dihydrolipoyllysine + CO2 (R04225, EC 1.2.4.4). Catalysed by 2-oxoisovalerate dehydrogenase E1 component subunit alpha: bkdA1 (SmB9_02010); 2-oxoisovalerate dehydrogenase E1 component subunit beta: bkdA2 (SmB9_02020); 2-oxoisovalerate dehydrogenase E1 component: SmB9_16910.
  Prephytoene diphosphate <=> all-trans-Phytoene + Diphosphate (R07270, EC 2.5.1.32). Catalysed by 15-cis-phytoene synthase: SmB9_24700, SmB9_31200.
  Episterol + 2 Ferrocytochrome b5 + Oxygen + 2 H+ <=> 5,7,24(28)-Ergostatrienol + 2 Ferricytochrome b5 + 2 H2O (R07505). Catalysed by Delta7-sterol 5-desaturase: SmB9_24670.
  Enzyme N6-(dihydrolipoyl)lysine + NAD+ <=> Enzyme N6-(lipoyl)lysine + NADH + H+ (R07618, EC 1.8.1.4). Catalysed by dihydrolipoyl dehydrogenase: lpdA1, SmB9_26330.

## Other genes on the map
  SmB9_04400: pyruvate, phosphate dikinase [K01006; EC 2.7.9.1]
  plsX (SmB9_28690): phosphate acyltransferase [K03621; EC 2.3.1.274]
  SmB9_27980: N-carbamoylputrescine amidase [K12251; EC 3.5.1.53]

## Modules complete in this genome
  Valine/isoleucine biosynthesis, pyruvate => valine / 2-oxobutanoate => isoleucine (M00019)
  Cysteine biosynthesis, serine => cysteine (M00021)
  Shikimate pathway, phosphoenolpyruvate + erythrose-4P => chorismate (M00022)
  Tryptophan biosynthesis, chorismate => tryptophan (M00023)
  Phenylalanine biosynthesis, chorismate => phenylpyruvate => phenylalanine (M00024)
  Histidine biosynthesis, PRPP => histidine (M00026)
  Tyrosine biosynthesis, chorismate => arogenate => tyrosine (M00040)
  Glyoxylate cycle (M00012)
  Threonine biosynthesis, aspartate => homoserine => threonine (M00018)
  Lycopene biosynthesis, geranylgeranyl-PP => lycopene (M00097)
  Leucine biosynthesis, 2-oxoisovalerate => 2-oxoisocaproate (M00432)
  Zeaxanthin biosynthesis, lycopene => beta-carotene => zeaxanthin (M01045)

## Related pathways
  Glycolysis / Gluconeogenesis; Citrate cycle (TCA cycle); Pentose phosphate pathway; Ascorbate and aldarate metabolism; Mycolic acid biosynthesis; Steroid biosynthesis; Ubiquinone and other terpenoid-quinone biosynthesis; Arginine biosynthesis; Purine metabolism; Alanine, aspartate and glutamate metabolism; Glycine, serine and threonine metabolism; Monobactam biosynthesis; Cysteine and methionine metabolism; Valine, leucine and isoleucine degradation; Valine, leucine and isoleucine biosynthesis; Lysine biosynthesis; Penicillin and cephalosporin biosynthesis; Carbapenem biosynthesis; Histidine metabolism; Tryptophan metabolism; Phenylalanine, tyrosine and tryptophan biosynthesis; Novobiocin biosynthesis; Cyanoamino acid metabolism; Starch and sucrose metabolism; Streptomycin biosynthesis; Glycerophospholipid metabolism; alpha-Linolenic acid metabolism; Glyoxylate and dicarboxylate metabolism; Butanoate metabolism; Riboflavin metabolism; Pantothenate and CoA biosynthesis; Porphyrin metabolism; Terpenoid backbone biosynthesis; Carotenoid biosynthesis; Biosynthesis of various plant secondary metabolites
